Fatty acid metabolism - Pseudonocardia sp. EC080619-01
KEGG pathway pecq01212
Organism: Pseudonocardia sp. EC080619-01 (Prokaryotes > Bacteria > Actinomycetota > Pseudonocardia)
Derived from the reference map by orthology, which does not show that the pathway is active here.
Class: Pathway map

## beta-Oxidation (module M00087, complete in this genome)
(1) Palmitoyl-CoA => trans-Hexadec-2-enoyl-CoA. Palmitoyl-CoA + FAD <=> trans-Hexadec-2-enoyl-CoA + FADH2 (R01279, EC 1.3.8.7, 1.3.8.8). Catalysed by acyl-CoA dehydrogenase: AD017_07815, AD017_08215, AD017_13170, AD017_15360, AD017_16285, AD017_23535, AD017_23905, AD017_25070, AD017_25465, AD017_26335, AD017_28005, AD017_28635, AD017_28875, AD017_29095; long-chain-acyl-CoA dehydrogenase: AD017_02155, AD017_07745, AD017_28350.
(2) trans-Hexadec-2-enoyl-CoA <=> (S)-3-Hydroxyhexadecanoyl-CoA. (S)-3-Hydroxyhexadecanoyl-CoA <=> trans-Hexadec-2-enoyl-CoA + H2O (R04738, EC 4.2.1.17). Catalysed by enoyl-CoA hydratase: AD017_16825, AD017_19075, AD017_27965; 3-hydroxyacyl-CoA dehydrogenase / enoyl-CoA hydratase / 3-hydroxybutyryl-CoA epimerase: AD017_10380, AD017_28360.
(3) (S)-3-Hydroxyhexadecanoyl-CoA <=> 3-Oxopalmitoyl-CoA. (S)-3-Hydroxyhexadecanoyl-CoA + NAD+ <=> 3-Oxopalmitoyl-CoA + NADH + H+ (R04737, EC 1.1.1.35). Catalysed by 3-hydroxyacyl-CoA dehydrogenase / enoyl-CoA hydratase / 3-hydroxybutyryl-CoA epimerase: AD017_10380, AD017_28360.
(4) 3-Oxopalmitoyl-CoA <=> Tetradecanoyl-CoA + Acetyl-CoA. Tetradecanoyl-CoA + Acetyl-CoA <=> CoA + 3-Oxopalmitoyl-CoA (R03991, EC 2.3.1.16). Catalysed by acetyl-CoA acyltransferase: AD017_28475, AD017_06935, AD017_07755, AD017_23775, AD017_32055.
(5) Tetradecanoyl-CoA => trans-Tetradec-2-enoyl-CoA. Tetradecanoyl-CoA + FAD <=> trans-Tetradec-2-enoyl-CoA + FADH2 (R03990, EC 1.3.8.7, 1.3.8.8). Catalysed by acyl-CoA dehydrogenase: AD017_07815, AD017_08215, AD017_13170, AD017_15360, AD017_16285, AD017_23535, AD017_23905, AD017_25070, AD017_25465, AD017_26335, AD017_28005, AD017_28635, AD017_28875, AD017_29095; long-chain-acyl-CoA dehydrogenase: AD017_02155, AD017_07745, AD017_28350.
(6) trans-Tetradec-2-enoyl-CoA <=> (S)-3-Hydroxytetradecanoyl-CoA. (S)-3-Hydroxytetradecanoyl-CoA <=> trans-Tetradec-2-enoyl-CoA + H2O (R04740, EC 4.2.1.17). Catalysed by enoyl-CoA hydratase: AD017_16825, AD017_19075, AD017_27965; 3-hydroxyacyl-CoA dehydrogenase / enoyl-CoA hydratase / 3-hydroxybutyryl-CoA epimerase: AD017_10380, AD017_28360.
(7) (S)-3-Hydroxytetradecanoyl-CoA <=> 3-Oxotetradecanoyl-CoA. (S)-3-Hydroxytetradecanoyl-CoA + NAD+ <=> 3-Oxotetradecanoyl-CoA + NADH (R04739, EC 1.1.1.35). Catalysed by 3-hydroxyacyl-CoA dehydrogenase / enoyl-CoA hydratase / 3-hydroxybutyryl-CoA epimerase: AD017_10380, AD017_28360.
(8) 3-Oxotetradecanoyl-CoA <=> Lauroyl-CoA + Acetyl-CoA. Lauroyl-CoA + Acetyl-CoA <=> CoA + 3-Oxotetradecanoyl-CoA (R03858, EC 2.3.1.16). Catalysed by acetyl-CoA acyltransferase: AD017_28475, AD017_06935, AD017_07755, AD017_23775, AD017_32055.
(9) Lauroyl-CoA => 2-trans-Dodecenoyl-CoA. Lauroyl-CoA + FAD <=> 2-trans-Dodecenoyl-CoA + FADH2 (R03857, EC 1.3.8.7, 1.3.8.8). Catalysed by acyl-CoA dehydrogenase: AD017_07815, AD017_08215, AD017_13170, AD017_15360, AD017_16285, AD017_23535, AD017_23905, AD017_25070, AD017_25465, AD017_26335, AD017_28005, AD017_28635, AD017_28875, AD017_29095; long-chain-acyl-CoA dehydrogenase: AD017_02155, AD017_07745, AD017_28350.
(10) 2-trans-Dodecenoyl-CoA <=> (S)-3-Hydroxydodecanoyl-CoA. (S)-3-Hydroxydodecanoyl-CoA <=> 2-trans-Dodecenoyl-CoA + H2O (R04170, EC 4.2.1.17). Catalysed by enoyl-CoA hydratase: AD017_16825, AD017_19075, AD017_27965; 3-hydroxyacyl-CoA dehydrogenase / enoyl-CoA hydratase / 3-hydroxybutyryl-CoA epimerase: AD017_10380, AD017_28360.
(11) (S)-3-Hydroxydodecanoyl-CoA <=> 3-Oxododecanoyl-CoA. (S)-3-Hydroxydodecanoyl-CoA + NAD+ <=> 3-Oxododecanoyl-CoA + NADH + H+ (R04741, EC 1.1.1.35). Catalysed by 3-hydroxyacyl-CoA dehydrogenase / enoyl-CoA hydratase / 3-hydroxybutyryl-CoA epimerase: AD017_10380, AD017_28360.
(12) 3-Oxododecanoyl-CoA <=> Decanoyl-CoA + Acetyl-CoA. Decanoyl-CoA + Acetyl-CoA <=> CoA + 3-Oxododecanoyl-CoA (R04742, EC 2.3.1.16). Catalysed by acetyl-CoA acyltransferase: AD017_28475, AD017_06935, AD017_07755, AD017_23775, AD017_32055.
(13) Decanoyl-CoA => trans-Dec-2-enoyl-CoA. Decanoyl-CoA + FAD <=> trans-Dec-2-enoyl-CoA + FADH2 (R04754, EC 1.3.8.7, 1.3.8.8). Catalysed by acyl-CoA dehydrogenase: AD017_07815, AD017_08215, AD017_13170, AD017_15360, AD017_16285, AD017_23535, AD017_23905, AD017_25070, AD017_25465, AD017_26335, AD017_28005, AD017_28635, AD017_28875, AD017_29095; long-chain-acyl-CoA dehydrogenase: AD017_02155, AD017_07745, AD017_28350.
(14) trans-Dec-2-enoyl-CoA <=> (S)-Hydroxydecanoyl-CoA. (S)-Hydroxydecanoyl-CoA <=> trans-Dec-2-enoyl-CoA + H2O (R04744, EC 4.2.1.17). Catalysed by enoyl-CoA hydratase: AD017_16825, AD017_19075, AD017_27965; 3-hydroxyacyl-CoA dehydrogenase / enoyl-CoA hydratase / 3-hydroxybutyryl-CoA epimerase: AD017_10380, AD017_28360.
(15) (S)-Hydroxydecanoyl-CoA <=> 3-Oxodecanoyl-CoA. Reaction R04743. No gene is listed for this step.
(16) 3-Oxodecanoyl-CoA <=> Octanoyl-CoA + Acetyl-CoA. Octanoyl-CoA + Acetyl-CoA <=> CoA + 3-Oxodecanoyl-CoA (R03778, EC 2.3.1.16). Catalysed by acetyl-CoA acyltransferase: AD017_28475, AD017_06935, AD017_07755, AD017_23775, AD017_32055.
(17) Octanoyl-CoA => trans-Oct-2-enoyl-CoA. Octanoyl-CoA + FAD <=> trans-Oct-2-enoyl-CoA + FADH2 (R03777, EC 1.3.8.7, 1.3.8.8). Catalysed by acyl-CoA dehydrogenase: AD017_07815, AD017_08215, AD017_13170, AD017_15360, AD017_16285, AD017_23535, AD017_23905, AD017_25070, AD017_25465, AD017_26335, AD017_28005, AD017_28635, AD017_28875, AD017_29095; long-chain-acyl-CoA dehydrogenase: AD017_02155, AD017_07745, AD017_28350.
(18) trans-Oct-2-enoyl-CoA <=> (S)-3-Hydroxyoctanoyl-CoA. (S)-3-Hydroxyoctanoyl-CoA <=> trans-Oct-2-enoyl-CoA + H2O (R04746, EC 4.2.1.17). Catalysed by enoyl-CoA hydratase: AD017_16825, AD017_19075, AD017_27965; 3-hydroxyacyl-CoA dehydrogenase / enoyl-CoA hydratase / 3-hydroxybutyryl-CoA epimerase: AD017_10380, AD017_28360.
(19) (S)-3-Hydroxyoctanoyl-CoA <=> 3-Oxooctanoyl-CoA. (S)-3-Hydroxyoctanoyl-CoA + NAD+ <=> 3-Oxooctanoyl-CoA + NADH + H+ (R04745, EC 1.1.1.35). Catalysed by 3-hydroxyacyl-CoA dehydrogenase / enoyl-CoA hydratase / 3-hydroxybutyryl-CoA epimerase: AD017_10380, AD017_28360.
(20) 3-Oxooctanoyl-CoA <=> Hexanoyl-CoA + Acetyl-CoA. Hexanoyl-CoA + Acetyl-CoA <=> CoA + 3-Oxooctanoyl-CoA (R04747, EC 2.3.1.16). Catalysed by acetyl-CoA acyltransferase: AD017_28475, AD017_06935, AD017_07755, AD017_23775, AD017_32055.
(21) Hexanoyl-CoA => trans-Hex-2-enoyl-CoA. Hexanoyl-CoA + FAD <=> trans-Hex-2-enoyl-CoA + FADH2 (R04751, EC 1.3.8.7, 1.3.8.8). Catalysed by acyl-CoA dehydrogenase: AD017_07815, AD017_08215, AD017_13170, AD017_15360, AD017_16285, AD017_23535, AD017_23905, AD017_25070, AD017_25465, AD017_26335, AD017_28005, AD017_28635, AD017_28875, AD017_29095; long-chain-acyl-CoA dehydrogenase: AD017_02155, AD017_07745, AD017_28350.
(22) trans-Hex-2-enoyl-CoA <=> (S)-Hydroxyhexanoyl-CoA. (S)-Hydroxyhexanoyl-CoA <=> trans-Hex-2-enoyl-CoA + H2O (R04749, EC 4.2.1.17). Catalysed by enoyl-CoA hydratase: AD017_16825, AD017_19075, AD017_27965; 3-hydroxyacyl-CoA dehydrogenase / enoyl-CoA hydratase / 3-hydroxybutyryl-CoA epimerase: AD017_10380, AD017_28360.
(23) (S)-Hydroxyhexanoyl-CoA <=> 3-Oxohexanoyl-CoA. (S)-Hydroxyhexanoyl-CoA + NAD+ <=> 3-Oxohexanoyl-CoA + NADH + H+ (R04748, EC 1.1.1.35). Catalysed by 3-hydroxyacyl-CoA dehydrogenase / enoyl-CoA hydratase / 3-hydroxybutyryl-CoA epimerase: AD017_10380, AD017_28360.
(24) 3-Oxohexanoyl-CoA <=> Butanoyl-CoA + Acetyl-CoA. Acetyl-CoA + Butanoyl-CoA <=> CoA + 3-Oxohexanoyl-CoA (R01177, EC 2.3.1.16, 2.3.1.9). Catalysed by acetyl-CoA C-acetyltransferase: AD017_09470, AD017_10385, AD017_12745, AD017_14665, AD017_14885, AD017_18935, AD017_28365, AD017_28390, AD017_28475, AD017_28555; acetyl-CoA acyltransferase: AD017_28475, AD017_06935, AD017_07755, AD017_23775, AD017_32055.
(25) Butanoyl-CoA <=> Crotonoyl-CoA. Butanoyl-CoA + FAD <=> FADH2 + Crotonoyl-CoA (R01175, EC 1.3.8.7). Catalysed by acyl-CoA dehydrogenase: AD017_07815, AD017_08215, AD017_13170, AD017_15360, AD017_16285, AD017_23535, AD017_23905, AD017_25070, AD017_25465, AD017_26335, AD017_28005, AD017_28635, AD017_28875, AD017_29095.
(26) Crotonoyl-CoA <=> (S)-3-Hydroxybutanoyl-CoA. (S)-3-Hydroxybutanoyl-CoA <=> Crotonoyl-CoA + H2O (R03026, EC 4.2.1.17). Catalysed by enoyl-CoA hydratase: AD017_16825, AD017_19075, AD017_27965; 3-hydroxyacyl-CoA dehydrogenase / enoyl-CoA hydratase / 3-hydroxybutyryl-CoA epimerase: AD017_10380, AD017_28360.
(27) (S)-3-Hydroxybutanoyl-CoA <=> Acetoacetyl-CoA. (S)-3-Hydroxybutanoyl-CoA + NAD+ <=> Acetoacetyl-CoA + NADH + H+ (R01975, EC 1.1.1.35). Catalysed by 3-hydroxyacyl-CoA dehydrogenase / enoyl-CoA hydratase / 3-hydroxybutyryl-CoA epimerase: AD017_10380, AD017_28360.
(28) Acetoacetyl-CoA <=> Acetyl-CoA. 2 Acetyl-CoA <=> CoA + Acetoacetyl-CoA (R00238, EC 2.3.1.16, 2.3.1.9). Catalysed by acetyl-CoA C-acetyltransferase: AD017_09470, AD017_10385, AD017_12745, AD017_14665, AD017_14885, AD017_18935, AD017_28365, AD017_28390, AD017_28475, AD017_28555; acetyl-CoA acyltransferase: AD017_28475, AD017_06935, AD017_07755, AD017_23775, AD017_32055.

## Fatty acid biosynthesis, initiation (module M00082, partly present)
(1) Acetyl-CoA => Malonyl-CoA. ATP + Acetyl-CoA + HCO3- <=> ADP + Orthophosphate + Malonyl-CoA (R00742, EC 6.4.1.2). Catalysed by acetyl-CoA carboxylase, biotin carboxylase subunit: AD017_27645; acetyl-CoA carboxylase biotin carboxyl carrier protein: AD017_27650, AD017_31250; acetyl-CoA/propionyl-CoA/long-chain acyl-CoA carboxylase, biotin carboxylase, biotin carboxyl carrier protein: AD017_08165, AD017_17920.
(2) Malonyl-CoA => Malonyl-[acyl-carrier protein]. Malonyl-CoA + Acyl-carrier protein <=> CoA + Malonyl-[acyl-carrier protein] (R01626, EC 2.3.1.39). Catalysed by [acyl-carrier-protein] S-malonyltransferase: AD017_04965.
(3) From the substrate of step 1: Acetyl-CoA => Acetyl-[acyl-carrier protein]. Reaction R01624. No gene is listed for this step.
(4) Acetyl-[acyl-carrier protein] + Malonyl-[acyl-carrier protein] => Acetoacetyl-[acp]. Acetyl-[acyl-carrier protein] + Malonyl-[acyl-carrier protein] <=> Acetoacetyl-[acp] + CO2 + Acyl-carrier protein (R04355, EC 2.3.1.179). Catalysed by 3-oxoacyl-[acyl-carrier-protein] synthase II: AD017_04980.
- Alternative to steps 3-4: Acetyl-CoA + Malonyl-[acyl-carrier protein] => Acetoacetyl-[acp]. Acetyl-CoA + Malonyl-[acyl-carrier protein] <=> Acetoacetyl-[acp] + CoA + CO2 (R10707, EC 2.3.1.180). Catalysed by 3-oxoacyl-[acyl-carrier-protein] synthase III: AD017_04970, AD017_06985.

## Further reactions
- Acetoacetyl-[acp] => (3R)-3-Hydroxybutanoyl-[acyl-carrier protein]. (3R)-3-Hydroxybutanoyl-[acyl-carrier protein] + NADP+ <=> Acetoacetyl-[acp] + NADPH + H+ (R04533, EC 1.1.1.100). Catalysed by 3-oxoacyl-[acyl-carrier protein] reductase: AD017_04295, AD017_07790, AD017_12315, fabG (AD017_14670), AD017_22990, AD017_23505, AD017_25795, AD017_27465, AD017_28085, AD017_28505, AD017_29540, AD017_32035, AD017_33090.
- Butyryl-[acp] + Malonyl-[acyl-carrier protein] => 3-Oxohexanoyl-[acp]. Butyryl-[acp] + Malonyl-[acyl-carrier protein] <=> 3-Oxohexanoyl-[acp] + CO2 + Acyl-carrier protein (R04952, EC 2.3.1.179). Catalysed by 3-oxoacyl-[acyl-carrier-protein] synthase II: AD017_04980.
- 3-Oxohexanoyl-[acp] => (3R)-3-Hydroxyhexanoyl-[acyl-carrier protein]. (3R)-3-Hydroxyhexanoyl-[acyl-carrier protein] + NADP+ <=> 3-Oxohexanoyl-[acp] + NADPH + H+ (R04953, EC 1.1.1.100). Catalysed by 3-oxoacyl-[acyl-carrier protein] reductase: AD017_04295, AD017_07790, AD017_12315, fabG, AD017_22990, AD017_23505, AD017_25795, AD017_27465, AD017_28085, AD017_28505, AD017_29540, AD017_32035, AD017_33090.
- Hexanoyl-[acp] + Malonyl-[acyl-carrier protein] => 3-Oxooctanoyl-[acp]. Hexanoyl-[acp] + Malonyl-[acyl-carrier protein] <=> 3-Oxooctanoyl-[acp] + CO2 + Acyl-carrier protein (R04957, EC 2.3.1.179). Catalysed by 3-oxoacyl-[acyl-carrier-protein] synthase II: AD017_04980.
- 3-Oxooctanoyl-[acp] => (3R)-3-Hydroxyoctanoyl-[acyl-carrier protein]. (3R)-3-Hydroxyoctanoyl-[acyl-carrier protein] + NADP+ <=> 3-Oxooctanoyl-[acp] + NADPH + H+ (R04536, EC 1.1.1.100). Catalysed by 3-oxoacyl-[acyl-carrier protein] reductase: AD017_04295, AD017_07790, AD017_12315, fabG, AD017_22990, AD017_23505, AD017_25795, AD017_27465, AD017_28085, AD017_28505, AD017_29540, AD017_32035, AD017_33090.
- Octanoyl-[acp] + Malonyl-[acyl-carrier protein] => 3-Oxodecanoyl-[acp]. Octanoyl-[acp] + Malonyl-[acyl-carrier protein] <=> 3-Oxodecanoyl-[acp] + CO2 + Acyl-carrier protein (R04960, EC 2.3.1.179). Catalysed by 3-oxoacyl-[acyl-carrier-protein] synthase II: AD017_04980.
- 3-Oxodecanoyl-[acp] => (3R)-3-Hydroxydecanoyl-[acyl-carrier protein]. (3R)-3-Hydroxydecanoyl-[acyl-carrier protein] + NADP+ <=> 3-Oxodecanoyl-[acp] + NADPH (R04534, EC 1.1.1.100). Catalysed by 3-oxoacyl-[acyl-carrier protein] reductase: AD017_04295, AD017_07790, AD017_12315, fabG, AD017_22990, AD017_23505, AD017_25795, AD017_27465, AD017_28085, AD017_28505, AD017_29540, AD017_32035, AD017_33090.
- Decanoyl-[acp] + Malonyl-[acyl-carrier protein] => 3-Oxododecanoyl-[acp]. Decanoyl-[acp] + Malonyl-[acyl-carrier protein] <=> 3-Oxododecanoyl-[acp] + CO2 + Acyl-carrier protein (R04963, EC 2.3.1.179). Catalysed by 3-oxoacyl-[acyl-carrier-protein] synthase II: AD017_04980.
- 3-Oxododecanoyl-[acp] => (3R)-3-Hydroxydodecanoyl-[acyl-carrier protein]. (3R)-3-Hydroxydodecanoyl-[acyl-carrier protein] + NADP+ <=> 3-Oxododecanoyl-[acp] + NADPH + H+ (R04964, EC 1.1.1.100). Catalysed by 3-oxoacyl-[acyl-carrier protein] reductase: AD017_04295, AD017_07790, AD017_12315, fabG, AD017_22990, AD017_23505, AD017_25795, AD017_27465, AD017_28085, AD017_28505, AD017_29540, AD017_32035, AD017_33090.
- Dodecanoyl-[acyl-carrier protein] + Malonyl-[acyl-carrier protein] => 3-Oxotetradecanoyl-[acp]. Dodecanoyl-[acyl-carrier protein] + Malonyl-[acyl-carrier protein] <=> 3-Oxotetradecanoyl-[acp] + CO2 + Acyl-carrier protein (R04726, EC 2.3.1.179). Catalysed by 3-oxoacyl-[acyl-carrier-protein] synthase II: AD017_04980.
- 3-Oxotetradecanoyl-[acp] => (3R)-3-Hydroxytetradecanoyl-[acyl-carrier protein]. (3R)-3-Hydroxytetradecanoyl-[acyl-carrier protein] + NADP+ <=> 3-Oxotetradecanoyl-[acp] + NADPH + H+ (R04566, EC 1.1.1.100). Catalysed by 3-oxoacyl-[acyl-carrier protein] reductase: AD017_04295, AD017_07790, AD017_12315, fabG, AD017_22990, AD017_23505, AD017_25795, AD017_27465, AD017_28085, AD017_28505, AD017_29540, AD017_32035, AD017_33090.
- Tetradecanoyl-[acp] + Malonyl-[acyl-carrier protein] => 3-Oxohexadecanoyl-[acp]. Tetradecanoyl-[acp] + Malonyl-[acyl-carrier protein] <=> 3-Oxohexadecanoyl-[acp] + CO2 + Acyl-carrier protein (R04968, EC 2.3.1.179). Catalysed by 3-oxoacyl-[acyl-carrier-protein] synthase II: AD017_04980.
- 3-Oxohexadecanoyl-[acp] => (3R)-3-Hydroxypalmitoyl-[acyl-carrier protein]. (3R)-3-Hydroxypalmitoyl-[acyl-carrier protein] + NADP+ <=> 3-Oxohexadecanoyl-[acp] + NADPH + H+ (R04543, EC 1.1.1.100). Catalysed by 3-oxoacyl-[acyl-carrier protein] reductase: AD017_04295, AD017_07790, AD017_12315, fabG, AD017_22990, AD017_23505, AD017_25795, AD017_27465, AD017_28085, AD017_28505, AD017_29540, AD017_32035, AD017_33090.
- Hexadecanoic acid => Palmitoyl-CoA. ATP + Hexadecanoic acid + CoA <=> AMP + Palmitoyl-CoA + Diphosphate (R01280, EC 6.2.1.3). Catalysed by long-chain-fatty-acid---CoA ligase: AD017_00800, AD017_02995, AD017_12740, AD017_16510, AD017_17160, AD017_25455, AD017_28530.
- Hexadecanoyl-[acp] => 3-Oxostearoyl-[acp]. Hexadecanoyl-[acp] + Malonyl-[acyl-carrier protein] <=> 3-Oxostearoyl-[acp] + Acyl-carrier protein + CO2 (R07762, EC 2.3.1.179). Catalysed by 3-oxoacyl-[acyl-carrier-protein] synthase II: AD017_04980.
- 3-Oxostearoyl-[acp] => (3R)-3-Hydroxyoctadecanoyl-[acyl-carrier protein]. 3-Oxostearoyl-[acp] + NADPH + H+ <=> (3R)-3-Hydroxyoctadecanoyl-[acyl-carrier protein] + NADP+ (R07763, EC 1.1.1.100). Catalysed by 3-oxoacyl-[acyl-carrier protein] reductase: AD017_04295, AD017_07790, AD017_12315, fabG, AD017_22990, AD017_23505, AD017_25795, AD017_27465, AD017_28085, AD017_28505, AD017_29540, AD017_32035, AD017_33090.
- Links Stearoyl-CoA and Oleoyl-CoA. Stearoyl-CoA + 2 Ferrocytochrome b5 + Oxygen + 2 H+ <=> Oleoyl-CoA + 2 Ferricytochrome b5 + 2 H2O (R02222, EC 1.14.19.1). Catalysed by stearoyl-CoA desaturase (Delta-9 desaturase): AD017_18535, AD017_25160.
- Links Stearoyl-CoA and Oleoyl-CoA. Stearoyl-CoA + NADPH + H+ + Oxygen <=> Oleoyl-CoA + NADP+ + 2 H2O (R12048, EC 1.14.19.-). Catalysed by NADPH-dependent stearoyl-CoA 9-desaturase: AD017_04150, AD017_21050; stearoyl-CoA 9-desaturase NADPH oxidoreductase: AD017_04155, AD017_21045.

## Modules complete in this genome
- beta-Oxidation, acyl-CoA synthesis (M00086)
- beta-Oxidation (M00087)
